AGORA2 Streptococcus pneumoniae GA16531: Propanoate metabolism
Organism: Streptococcus pneumoniae GA16531
3 reactions and 4 genes.

1. 2-Oxobutanoate formate lyase, EC 2.3.1.54
   2-Oxobutanoate + Coenzyme A -> Formate + Propanoyl-CoA  (cytosol)
   Genes: SPAR40_RS05325 or SPAR40_RS06275

2. Phosphate acetyltransferase, EC 2.3.1.8
   hydrogenphosphate + Propanoyl-CoA -> Coenzyme A + Propanoyl phosphate  (cytosol)
   Genes: SPAR40_RS09190

3. Propionate kinase, EC 2.7.2.1
   ADP + Propanoyl phosphate <-> ATP + Propionate  (cytosol)
   Genes: SPAR40_RS13835